AGORA2 Acinetobacter baumannii OIFC065: Glycerophospholipid metabolism (part 2 of 2)
Organism: Acinetobacter baumannii OIFC065
182 reactions and 24 genes.

- CTP + H+ + 1,2-diisotetradecanoyl-sn-glycerol 3-phosphate (12-methyl-tridecanoyl, iso-C14) -> CDP-1,2-diisotetradecanoylglycerol (12-methyl-tridecanoyl, iso-C14) + Diphosphate in the cytosol. isotetradecanoyl-phosphatidate cytidylyltransferase (EC 2.7.7.41), encoded by ACIN5065_RS17590.
- CDP-1,2-diisotetradecanoylglycerol (12-methyl-tridecanoyl, iso-C14) + Glycerol 3-phosphate -> CMP + H+ + Phosphatidylglycerophosphate (12-methyltridecanoyl, iso-C14) in the cytosol. isotetradecanoyl-CDPdiacylglycerolsn-glycerol-3-phosphate 3-phosphatidyltransferase (EC 2.7.8.5), encoded by ACIN5065_RS19965.
- H2O + Phosphatidylglycerophosphate (12-methyltridecanoyl, iso-C14) -> Phosphatidylglycerol (12-methyltridecanoyl, iso-C14) + phosphate in the cytosol. isotetradecanoyl-Phosphatidylglycerophosphate phosphohydrolase (EC 3.1.3.27), encoded by ACIN5065_RS0103995.
- CDP-1,2-diisotetradecanoylglycerol (12-methyl-tridecanoyl, iso-C14) + L-serine -> CMP + H+ + Phosphatidylserine (12-methyl-tridecanoyl, iso-C14) in the cytosol. isotetradecanoyl-CDPdiacylglycerol-serine O-phosphatidyltransferase (EC 2.7.8.8), encoded by ACIN5065_RS10015.
- H+ + Phosphatidylserine (12-methyl-tridecanoyl, iso-C14) -> CO2 + Phosphatidylethanolamine (12-methyl-tridecanoyl, iso-C14) in the cytosol. isotetradecanoyl-phosphatidylserine decarboxylase (EC 4.1.1.65), encoded by ACIN5065_RS08200.
- Glycerol 3-phosphate + H+ + fa3coa,Iso-C15:0 CoA Isopentadecanoyl-CoA -> 1-isopentadecanoyl-sn-glycerol 3-phosphate (13-methyl-tetradecanoyl, iso-C15) + CoA in the cytosol. isopentadecanoyl-glycerol-3-phosphate O-acyltransferase (EC 2.3.1.15), encoded by ACIN5065_RS09635.
- 1-isopentadecanoyl-sn-glycerol 3-phosphate (13-methyl-tetradecanoyl, iso-C15) + fa3coa,Iso-C15:0 CoA Isopentadecanoyl-CoA -> CoA + H+ + 1,2-diisopentadecanoyl-sn-glycerol 3-phosphate (13-methyl-tetradecanoyl, iso-C15) in the cytosol. isopentadecanoyl-1-acylglycerol-3-phosphate O-acyltransferase (EC 2.3.1.51), encoded by ACIN5065_RS05775 or ACIN5065_RS10040.
- CTP + H+ + 1,2-diisopentadecanoyl-sn-glycerol 3-phosphate (13-methyl-tetradecanoyl, iso-C15) -> CDP-1,2-diisopentadecanoylglycerol (13-methyl-tetradecanoyl, iso-C15) + Diphosphate in the cytosol. isopentadecanoyl-phosphatidate cytidylyltransferase (EC 2.7.7.41), encoded by ACIN5065_RS17590.
- CDP-1,2-diisopentadecanoylglycerol (13-methyl-tetradecanoyl, iso-C15) + Glycerol 3-phosphate -> CMP + H+ + Phosphatidylglycerophosphate (13-methyltetradecanoyl, iso-C15) in the cytosol. isopentadecanoyl-CDPdiacylglycerolsn-glycerol-3-phosphate 3-phosphatidyltransferase (EC 2.7.8.5), encoded by ACIN5065_RS19965.
- H2O + Phosphatidylglycerophosphate (13-methyltetradecanoyl, iso-C15) -> Phosphatidylglycerol (13-methyltetradecanoyl, iso-C15) + phosphate in the cytosol. isopentadecanoyl-Phosphatidylglycerophosphate phosphohydrolase (EC 3.1.3.27), encoded by ACIN5065_RS0103995.
- CDP-1,2-diisopentadecanoylglycerol (13-methyl-tetradecanoyl, iso-C15) + L-serine -> CMP + H+ + Phosphatidylserine (13-methyl-tetradecanoyl, iso-C15) in the cytosol. isopentadecanoyl-CDPdiacylglycerol-serine O-phosphatidyltransferase (EC 2.7.8.8), encoded by ACIN5065_RS10015.
- H+ + Phosphatidylserine (13-methyl-tetradecanoyl, iso-C15) -> CO2 + Phosphatidylethanolamine (13-methyl-tetradecanoyl, iso-C15) in the cytosol. isopentadecanoyl-phosphatidylserine decarboxylase (EC 4.1.1.65), encoded by ACIN5065_RS08200.
- Glycerol 3-phosphate + H+ + fa6coa,Iso-C16:0 CoA Isohexadecanoyl-CoA -> 1-isohexadecanoyl-sn-glycerol 3-phosphate (14-methyl-pentadecanoyl, iso-C16) + CoA in the cytosol. isohexadecanoyl-glycerol-3-phosphate O-acyltransferase (EC 2.3.1.15), encoded by ACIN5065_RS09635.
- 1-isohexadecanoyl-sn-glycerol 3-phosphate (14-methyl-pentadecanoyl, iso-C16) + fa6coa,Iso-C16:0 CoA Isohexadecanoyl-CoA -> CoA + H+ + 1,2-diisohexadecanoyl-sn-glycerol 3-phosphate (14-methyl-pentadecanoyl, iso-C16) in the cytosol. isohexadecanoyl-1-acylglycerol-3-phosphate O-acyltransferase (EC 2.3.1.51), encoded by ACIN5065_RS10040 or ACIN5065_RS05775.
- CTP + H+ + 1,2-diisohexadecanoyl-sn-glycerol 3-phosphate (14-methyl-pentadecanoyl, iso-C16) -> CDP-1,2-diisohexadecanoylglycerol (14-methyl-pentadecanoyl, iso-C16) + Diphosphate in the cytosol. isohexadecanoyl-phosphatidate cytidylyltransferase (EC 2.7.7.41), encoded by ACIN5065_RS17590.
- CDP-1,2-diisohexadecanoylglycerol (14-methyl-pentadecanoyl, iso-C16) + Glycerol 3-phosphate -> CMP + H+ + Phosphatidylglycerophosphate (14-methylpentadecanoyl, iso-C16) in the cytosol. isohexadecanoyl-CDPdiacylglycerolsn-glycerol-3-phosphate 3-phosphatidyltransferase (EC 2.7.8.5), encoded by ACIN5065_RS19965.
- H2O + Phosphatidylglycerophosphate (14-methylpentadecanoyl, iso-C16) -> Phosphatidylglycerol (14-methylpentadecanoyl, iso-C16) + phosphate in the cytosol. isohexadecanoyl-Phosphatidylglycerophosphate phosphohydrolase (EC 3.1.3.27), encoded by ACIN5065_RS0103995.
- CDP-1,2-diisohexadecanoylglycerol (14-methyl-pentadecanoyl, iso-C16) + L-serine -> CMP + H+ + Phosphatidylserine (14-methyl-pentadecanoyl, iso-C16) in the cytosol. isohexadecanoyl-CDPdiacylglycerol-serine O-phosphatidyltransferase (EC 2.7.8.8), encoded by ACIN5065_RS10015.
- H+ + Phosphatidylserine (14-methyl-pentadecanoyl, iso-C16) -> CO2 + Phosphatidylethanolamine (14-methyl-pentadecanoyl, iso-C16) in the cytosol. isohexadecanoyl-phosphatidylserine decarboxylase (EC 4.1.1.65), encoded by ACIN5065_RS08200.
- Glycerol 3-phosphate + fa11coa, Iso-C17:0 CoA Isoheptadecanoyl-CoA -> 1-isoheptadecanoyl-sn-glycerol 3-phosphate (15-methyl-hexadecanoyl, iso-C17) + CoA in the cytosol. isoheptadecanoyl-glycerol-3-phosphate O-acyltransferase (EC 2.3.1.15), encoded by ACIN5065_RS09635.
- 1-isoheptadecanoyl-sn-glycerol 3-phosphate (15-methyl-hexadecanoyl, iso-C17) + fa11coa, Iso-C17:0 CoA Isoheptadecanoyl-CoA -> CoA + 1,2-diisoheptadecanoyl-sn-glycerol 3-phosphate (15-methyl-hexadecanoyl, iso-C17) in the cytosol. isoheptadecanoyl-1-acylglycerol-3-phosphate O-acyltransferase (EC 2.3.1.51), encoded by ACIN5065_RS05775 or ACIN5065_RS10040.
- CTP + H+ + 1,2-diisoheptadecanoyl-sn-glycerol 3-phosphate (15-methyl-hexadecanoyl, iso-C17) -> CDP-1,2-diisoheptadecanoylglycerol (15-methyl-hexadecanoyl, iso-C17) + Diphosphate in the cytosol. isoheptadecanoyl-phosphatidate cytidylyltransferase (EC 2.7.7.41), encoded by ACIN5065_RS17590.
- CDP-1,2-diisoheptadecanoylglycerol (15-methyl-hexadecanoyl, iso-C17) + Glycerol 3-phosphate -> CMP + H+ + Phosphatidylglycerophosphate (15-methyl-hexadecanoyl, iso-C17) in the cytosol. isoheptadecanoyl-CDPdiacylglycerolsn-glycerol-3-phosphate 3-phosphatidyltransferase (EC 2.7.8.5), encoded by ACIN5065_RS19965.
- H2O + Phosphatidylglycerophosphate (15-methyl-hexadecanoyl, iso-C17) -> Phosphatidylglycerol (15-methyl-hexadecanoyl, iso-C17) + phosphate in the cytosol. isoheptadecanoyl-Phosphatidylglycerophosphate phosphohydrolase (EC 3.1.3.27), encoded by ACIN5065_RS0103995.
- CDP-1,2-diisoheptadecanoylglycerol (15-methyl-hexadecanoyl, iso-C17) + L-serine -> CMP + H+ + Phosphatidylserine (15-methyl-hexadecanoyl, iso-C17) in the cytosol. isoheptadecanoyl-CDPdiacylglycerol-serine O-phosphatidyltransferase (EC 2.7.8.8), encoded by ACIN5065_RS10015.
- H+ + Phosphatidylserine (15-methyl-hexadecanoyl, iso-C17) -> CO2 + Phosphatidylethanolamine (15-methyl-hexadecanoyl, iso-C17) in the cytosol. isoheptadecanoyl-phosphatidylserine decarboxylase (EC 4.1.1.65), encoded by ACIN5065_RS08200.
- Glycerol 3-phosphate + NAD+ <-> Dihydroxyacetone phosphate + H+ + NADH in the cytosol. Glycerol-3-Phosphate Dehydrogenase (NAD) (EC 1.1.1.94), encoded by ACIN5065_RS13140.
- Dihydroxyacetone phosphate + H2O -> glycerone + phosphate in the cytosol. Alkaline Phosphatase (EC 3.1.3.1), encoded by ACIN5065_RS19220.
- Glycerol 3-phosphate + NADP+ -> Dihydroxyacetone phosphate + H+ + NADPH in the cytosol. glycerol-3-phosphate dehydrogenase (NADP) (EC 1.1.1.94), encoded by ACIN5065_RS13140.
- Glycerol 3-phosphate + Ubiquinone-8 -> Dihydroxyacetone phosphate + Ubiquinol-8 in the cytosol. glycerol-3-phosphate dehydrogenase (ubiquinone-8) (EC 1.1.99.5), encoded by ACIN5065_RS07140.
- Glycerol 3-phosphate + Menaquinone 8 -> Dihydroxyacetone phosphate + Menaquinol 8 in the cytosol. glycerol-3-phosphate dehydrogenase (menaquinone-8) (EC 1.1.99.5), encoded by ACIN5065_RS07140.
- 2-Demethylmenaquinone 8 + Glycerol 3-phosphate -> 2-Demethylmenaquinol 8 + Dihydroxyacetone phosphate in the cytosol. glycerol-3-phosphate dehydrogenase (demethylmenaquinone-8) (EC 1.1.99.5), encoded by ACIN5065_RS07140.
- FAD + Glycerol 3-phosphate -> Dihydroxyacetone phosphate + FADH2 in the cytosol. glycerol 3 phosphate dehydrogenase FAD irreversible, encoded by ACIN5065_RS07140.
- CDP-1,2-ditetradecanoylglycerol + L-serine -> CMP + H+ + phosphatidylserine (ditetradecanoyl, n-C14:0) in the cytosol. Phosphatidylserine syntase (n-C14:0) (EC 2.7.8.8), encoded by ACIN5065_RS10015.
- H+ + phosphatidylserine (ditetradecanoyl, n-C14:0) -> CO2 + phosphatidylethanolamine (ditetradecanoyl, n-C14:0) in the cytosol. Phosphatidylserine decarboxylase (n-C14:0) (EC 4.1.1.65), encoded by ACIN5065_RS08200.
- ATP + CoA + Pimelate -> AMP + Pimeloyl-CoA + Diphosphate in the cytosol. 6-carboxyhexanoate-CoA ligase (EC 6.2.1.14), no gene assigned.
- 1,2-Diacyl-sn-glycerol (didodecanoyl, n-C12:0) + ATP -> ADP + H+ + 1,2-didodecanoyl-sn-glycerol 3-phosphate in the cytosol. diacylglycerol kinase (n-C12:0) (EC 2.7.1.107), encoded by ACIN5065_RS07090.
- 1,2-Diacyl-sn-glycerol (ditetradecanoyl, n-C14:0) + ATP -> ADP + H+ + 1,2-ditetradecanoyl-sn-glycerol 3-phosphate in the cytosol. diacylglycerol kinase (n-C14:0) (EC 2.7.1.107), encoded by ACIN5065_RS07090.
- 1,2-Diacyl-sn-glycerol (ditetradec-7-enoyl, n-C14:1) + ATP -> ADP + H+ + 1,2-ditetradec-7-enoyl-sn-glycerol 3-phosphate in the cytosol. diacylglycerol kinase (n-C14:1) (EC 2.7.1.107), encoded by ACIN5065_RS07090.
- 1,2-Diacyl-sn-glycerol (dihexadecanoyl, n-C16:0) + ATP -> ADP + H+ + 1,2-dihexadecanoyl-sn-glycerol 3-phosphate in the cytosol. diacylglycerol kinase (n-C16:0) (EC 2.7.1.107), encoded by ACIN5065_RS07090.
- 1,2-Diacyl-sn-glycerol (dihexadec-9-enoyl, n-C16:1) + ATP -> ADP + H+ + 1,2-dihexadec-9-enoyl-sn-glycerol 3-phosphate in the cytosol. diacylglycerol kinase (n-C16:1) (EC 2.7.1.107), encoded by ACIN5065_RS07090.
- 1,2-Diacyl-sn-glycerol (dioctadecanoyl, n-C18:0) + ATP -> ADP + H+ + 1,2-dioctadecanoyl-sn-glycerol 3-phosphate in the cytosol. diacylglycerol kinase (n-C18:0) (EC 2.7.1.107), encoded by ACIN5065_RS07090.
- 1,2-Diacyl-sn-glycerol (dioctadec-11-enoyl, n-C18:1) + ATP -> ADP + H+ + 1,2-dioctadec-11-enoyl-sn-glycerol 3-phosphate in the cytosol. diacylglycerol kinase (n-C18:1) (EC 2.7.1.107), encoded by ACIN5065_RS07090.
- sn-Glycero-3-phosphocholine + H2O -> Choline + Glycerol 3-phosphate + H+ in the cytosol. Glycerophosphodiester Phosphodiesterase (Glycerophosphocholine) (EC 3.1.4.2, 3.1.4.46), encoded by ACIN5065_RS07080 or ACIN5065_RS07695 or ACIN5065_RS10655.
- 1,2-Dianteisoheptadecanoyl-sn-glycerol + ATP -> ADP + H+ + 1,2-dianteisoheptadecanoyl-sn-glycerol 3-phosphate (14-methyl-hexadecanoyl, anteiso-C17) in the cytosol. anteisoheptadecanoyl-Diacylglycerol kinase (EC 2.7.1.107), encoded by ACIN5065_RS07090.
- 1,2-Dianteisopentadecanoyl-sn-glycerol + ATP -> ADP + H+ + 1,2-dianteisopentadecanoyl-sn-glycerol 3-phosphate (12-methyl-tetradecanoyl, anteiso-C15) in the cytosol. anteisopentadecanoyl-Diacylglycerol kinase (EC 2.7.1.107), encoded by ACIN5065_RS07090.
- 1,2-Diisoheptadecanoyl-sn-glycerol + ATP -> ADP + H+ + 1,2-diisoheptadecanoyl-sn-glycerol 3-phosphate (15-methyl-hexadecanoyl, iso-C17) in the cytosol. isoheptadecanoyl-Diacylglycerol kinase (EC 2.7.1.107), encoded by ACIN5065_RS07090.
- 1,2-Diisohexadecanoyl-sn-glycerol + ATP -> ADP + H+ + 1,2-diisohexadecanoyl-sn-glycerol 3-phosphate (14-methyl-pentadecanoyl, iso-C16) in the cytosol. isohexadecanoyl-Diacylglycerol kinase (EC 2.7.1.107), encoded by ACIN5065_RS07090.
- 1,2-Diisopentadecanoyl-sn-glycerol + ATP -> ADP + H+ + 1,2-diisopentadecanoyl-sn-glycerol 3-phosphate (13-methyl-tetradecanoyl, iso-C15) in the cytosol. isopentadecanoyl-Diacylglycerol kinase (EC 2.7.1.107), encoded by ACIN5065_RS07090.
- 1,2-Diisotetradecanoyl-sn-glycerol + ATP -> ADP + H+ + 1,2-diisotetradecanoyl-sn-glycerol 3-phosphate (12-methyl-tridecanoyl, iso-C14) in the cytosol. isotetradecanoyl-Diacylglycerol kinase (EC 2.7.1.107), encoded by ACIN5065_RS07090.
- 1-Acyl-sn-glycero-3-phosphoethanolamine (n-C12:0) + H2O -> laurate + sn-Glycero-3-phosphoethanolamine + H+ in the cytosol. Lysophospholipase L1 (2-acylglycerophosphoethanolamine, n-C12:0) (EC 3.1.1.5), encoded by ACIN5065_RS17350 or ACIN5065_RS17070 or ACIN5065_RS13900 or ACIN5065_RS13410.
- sn-Glycero-3-phosphoethanolamine + H2O -> Ethanolamine + Glycerol 3-phosphate + H+ in the cytosol. Glycerophosphodiester phosphodiesterase (Glycerophosphoethanolamine) (EC 3.1.4.46), encoded by ACIN5065_RS07080 or ACIN5065_RS07695 or ACIN5065_RS10655.
- 1-Acyl-sn-glycero-3-phosphoethanolamine (n-C14:0) + H2O -> sn-Glycero-3-phosphoethanolamine + H+ + tetradecanoate (n-C14:0) in the cytosol. Lysophospholipase L1 (2-acylglycerophosphoethanolamine, n-C14:0) (EC 3.1.1.5), encoded by ACIN5065_RS13900 or ACIN5065_RS17070 or ACIN5065_RS17350 or ACIN5065_RS13410.
- 1-Acyl-sn-glycero-3-phosphoethanolamine (n-C14:1) + H2O -> sn-Glycero-3-phosphoethanolamine + H+ + tetradecenoate (n-C14:1) in the cytosol. Lysophospholipase L1 (2-acylglycerophosphoethanolamine, n-C14:1) (EC 3.1.1.5), encoded by ACIN5065_RS17350 or ACIN5065_RS17070 or ACIN5065_RS13900 or ACIN5065_RS13410.
- 1-Acyl-sn-glycero-3-phosphoethanolamine (n-C16:0) + H2O -> sn-Glycero-3-phosphoethanolamine + H+ + Hexadecanoate (n-C16:0) in the cytosol. Lysophospholipase L1 (2-acylglycerophosphoethanolamine, n-C16:0) (EC 3.1.1.5), encoded by ACIN5065_RS13410 or ACIN5065_RS13900 or ACIN5065_RS17350 or ACIN5065_RS17070.
- 1-Acyl-sn-glycero-3-phosphoethanolamine (n-C16:1) + H2O -> sn-Glycero-3-phosphoethanolamine + H+ + Hexadecenoate (n-C16:1) in the cytosol. Lysophospholipase L1 (2-acylglycerophosphoethanolamine, n-C16:1) (EC 3.1.1.5), encoded by ACIN5065_RS13410 or ACIN5065_RS13900 or ACIN5065_RS17350 or ACIN5065_RS17070.
- 1-Acyl-sn-glycero-3-phosphoethanolamine (n-C18:0) + H2O -> sn-Glycero-3-phosphoethanolamine + H+ + octadecanoate (n-C18:0) in the cytosol. Lysophospholipase L1 (2-acylglycerophosphoethanolamine, n-C18:0) (EC 3.1.1.5), encoded by ACIN5065_RS13410 or ACIN5065_RS17070 or ACIN5065_RS17350 or ACIN5065_RS13900.
- 1-Acyl-sn-glycero-3-phosphoethanolamine (n-C18:1) + H2O -> sn-Glycero-3-phosphoethanolamine + H+ + octadecenoate (n-C18:1) in the cytosol. Lysophospholipase L1 (2-acylglycerophosphoethanolamine, n-C18:1) (EC 3.1.1.5), encoded by ACIN5065_RS13410 or ACIN5065_RS13900 or ACIN5065_RS17070 or ACIN5065_RS17350.
- 1-Acyl-sn-glycero-3-phosphoglycerol (n-C12:0) + H2O -> laurate + Glycerophosphoglycerol + H+ in the cytosol. Lysophospholipase L1 (2-acylglycerophosphoglycerol, n-C12:0) (EC 3.1.1.5), encoded by ACIN5065_RS13900 or ACIN5065_RS17350 or ACIN5065_RS17070 or ACIN5065_RS13410.
- Glycerophosphoglycerol + H2O -> Glycerol 3-phosphate + Glycerol + H+ in the cytosol. Glycerophosphodiester phosphodiesterase (Glycerophosphoglycerol) (EC 3.1.4.46), encoded by ACIN5065_RS07695 or ACIN5065_RS10655 or ACIN5065_RS07080.
- 1-Acyl-sn-glycero-3-phosphoglycerol (n-C14:0) + H2O -> Glycerophosphoglycerol + H+ + tetradecanoate (n-C14:0) in the cytosol. Lysophospholipase L1 (2-acylglycerophosphoglycerol, n-C14:0) (EC 3.1.1.5), encoded by ACIN5065_RS17070 or ACIN5065_RS17350 or ACIN5065_RS13900 or ACIN5065_RS13410.
- 1-Acyl-sn-glycero-3-phosphoglycerol (n-C14:1) + H2O -> Glycerophosphoglycerol + H+ + tetradecenoate (n-C14:1) in the cytosol. Lysophospholipase L1 (2-acylglycerophosphoglycerol, n-C14:1) (EC 3.1.1.5), encoded by ACIN5065_RS13410 or ACIN5065_RS17070 or ACIN5065_RS17350 or ACIN5065_RS13900.
- 1-Acyl-sn-glycero-3-phosphoglycerol (n-C16:0) + H2O -> Glycerophosphoglycerol + H+ + Hexadecanoate (n-C16:0) in the cytosol. Lysophospholipase L1 (2-acylglycerophosphoglycerol, n-C16:0) (EC 3.1.1.5), encoded by ACIN5065_RS17350 or ACIN5065_RS17070 or ACIN5065_RS13900 or ACIN5065_RS13410.
- 1-Acyl-sn-glycero-3-phosphoglycerol (n-C16:1) + H2O -> Glycerophosphoglycerol + H+ + Hexadecenoate (n-C16:1) in the cytosol. Lysophospholipase L1 (2-acylglycerophosphoglycerol, n-C16:1) (EC 3.1.1.5), encoded by ACIN5065_RS13410 or ACIN5065_RS13900 or ACIN5065_RS17350 or ACIN5065_RS17070.
- 1-Acyl-sn-glycero-3-phosphoglycerol (n-C18:0) + H2O -> Glycerophosphoglycerol + H+ + octadecanoate (n-C18:0) in the cytosol. Lysophospholipase L1 (2-acylglycerophosphoglycerol, n-C18:0) (EC 3.1.1.5), encoded by ACIN5065_RS17070 or ACIN5065_RS17350 or ACIN5065_RS13900 or ACIN5065_RS13410.
- 1-Acyl-sn-glycero-3-phosphoglycerol (n-C18:1) + H2O -> Glycerophosphoglycerol + H+ + octadecenoate (n-C18:1) in the cytosol. Lysophospholipase L1 (2-acylglycerophosphoglycerol, n-C18:1) (EC 3.1.1.5), encoded by ACIN5065_RS13410 or ACIN5065_RS13900 or ACIN5065_RS17350 or ACIN5065_RS17070.
- 2-dodecanoyl-sn-glycerol 3-phosphate + H2O -> laurate + Glycerol 3-phosphate + 2 H+ in the cytosol. Lysophospholipase L2 (2-acylglycerophosphotidate, n-C12:0) (EC 3.1.1.5), encoded by ACIN5065_RS13410 or ACIN5065_RS13900 or ACIN5065_RS17350 or ACIN5065_RS17070.
- 2-tetradecanoyl-sn-glycerol 3-phosphate + H2O -> Glycerol 3-phosphate + 2 H+ + tetradecanoate (n-C14:0) in the cytosol. Lysophospholipase L2 (2-acylglycerophosphotidate, n-C14:0) (EC 3.1.1.5), encoded by ACIN5065_RS13900 or ACIN5065_RS17070 or ACIN5065_RS17350 or ACIN5065_RS13410.
- 2-tetradec-7-enoyl-sn-glycerol 3-phosphate + H2O -> Glycerol 3-phosphate + 2 H+ + tetradecenoate (n-C14:1) in the cytosol. Lysophospholipase L2 (2-acylglycerophosphotidate, n-C14:1) (EC 3.1.1.5), encoded by ACIN5065_RS17350 or ACIN5065_RS17070 or ACIN5065_RS13900 or ACIN5065_RS13410.
- 2-hexadecanoyl-sn-glycerol 3-phosphate + H2O -> Glycerol 3-phosphate + 2 H+ + Hexadecanoate (n-C16:0) in the cytosol. Lysophospholipase L2 (2-acylglycerophosphotidate, n-C16:0) (EC 3.1.1.5), encoded by ACIN5065_RS13410 or ACIN5065_RS13900 or ACIN5065_RS17070 or ACIN5065_RS17350.
- 2-hexadec-9-enoyl-sn-glycerol 3-phosphate + H2O -> Glycerol 3-phosphate + 2 H+ + Hexadecenoate (n-C16:1) in the cytosol. Lysophospholipase L2 (2-acylglycerophosphotidate, n-C16:1) (EC 3.1.1.5), encoded by ACIN5065_RS13900 or ACIN5065_RS17070 or ACIN5065_RS17350 or ACIN5065_RS13410.
- 2-octadecanoyl-sn-glycerol 3-phosphate + H2O -> Glycerol 3-phosphate + 2 H+ + octadecanoate (n-C18:0) in the cytosol. Lysophospholipase L2 (2-acylglycerophosphotidate, n-C18:0) (EC 3.1.1.5), encoded by ACIN5065_RS13410 or ACIN5065_RS17070 or ACIN5065_RS17350 or ACIN5065_RS13900.
- 2-octadec-11-enoyl-sn-glycerol 3-phosphate + H2O -> Glycerol 3-phosphate + 2 H+ + octadecenoate (n-C18:1) in the cytosol. Lysophospholipase L2 (2-acylglycerophosphotidate, n-C18:1) (EC 3.1.1.5), encoded by ACIN5065_RS13900 or ACIN5065_RS17070 or ACIN5065_RS17350 or ACIN5065_RS13410.
- 2-Acyl-sn-glycero-3-phosphoethanolamine (n-C12:0) + H2O -> laurate + sn-Glycero-3-phosphoethanolamine + H+ in the cytosol. Lysophospholipase L2 (2-acylglycerophosphoethanolamine, n-C12:0) (EC 3.1.1.5), encoded by ACIN5065_RS13410 or ACIN5065_RS13900 or ACIN5065_RS17350 or ACIN5065_RS17070.
- 2-Acyl-sn-glycero-3-phosphoethanolamine (n-C14:0) + H2O -> sn-Glycero-3-phosphoethanolamine + H+ + tetradecanoate (n-C14:0) in the cytosol. Lysophospholipase L2 (2-acylglycerophosphoethanolamine, n-C14:0) (EC 3.1.1.5), encoded by ACIN5065_RS13410 or ACIN5065_RS13900 or ACIN5065_RS17070 or ACIN5065_RS17350.
- 2-Acyl-sn-glycero-3-phosphoethanolamine (n-C14:1) + H2O -> sn-Glycero-3-phosphoethanolamine + H+ + tetradecenoate (n-C14:1) in the cytosol. Lysophospholipase L2 (2-acylglycerophosphoethanolamine, n-C14:1) (EC 3.1.1.5), encoded by ACIN5065_RS13410 or ACIN5065_RS13900 or ACIN5065_RS17350 or ACIN5065_RS17070.
- 2-Acyl-sn-glycero-3-phosphoethanolamine (n-C16:0) + H2O -> sn-Glycero-3-phosphoethanolamine + H+ + Hexadecanoate (n-C16:0) in the cytosol. Lysophospholipase L2 (2-acylglycerophosphoethanolamine, n-C16:0) (EC 3.1.1.5), encoded by ACIN5065_RS13900 or ACIN5065_RS17350 or ACIN5065_RS17070 or ACIN5065_RS13410.
- 2-Acyl-sn-glycero-3-phosphoethanolamine (n-C16:1) + H2O -> sn-Glycero-3-phosphoethanolamine + H+ + Hexadecenoate (n-C16:1) in the cytosol. Lysophospholipase L2 (2-acylglycerophosphoethanolamine, n-C16:1) (EC 3.1.1.5), encoded by ACIN5065_RS13900 or ACIN5065_RS17070 or ACIN5065_RS17350 or ACIN5065_RS13410.
- 2-Acyl-sn-glycero-3-phosphoethanolamine (n-C18:0) + H2O -> sn-Glycero-3-phosphoethanolamine + H+ + octadecanoate (n-C18:0) in the cytosol. Lysophospholipase L2 (2-acylglycerophosphoethanolamine, n-C18:0) (EC 3.1.1.5), encoded by ACIN5065_RS13900 or ACIN5065_RS17350 or ACIN5065_RS17070 or ACIN5065_RS13410.
- 2-Acyl-sn-glycero-3-phosphoethanolamine (n-C18:1) + H2O -> sn-Glycero-3-phosphoethanolamine + H+ + octadecenoate (n-C18:1) in the cytosol. Lysophospholipase L2 (2-acylglycerophosphoethanolamine, n-C18:1) (EC 3.1.1.5), encoded by ACIN5065_RS17350 or ACIN5065_RS17070 or ACIN5065_RS13900 or ACIN5065_RS13410.
- 2-Acyl-sn-glycero-3-phosphoglycerol (n-C12:0) + H2O -> laurate + Glycerophosphoglycerol + H+ in the cytosol. Lysophospholipase L2 (2-acylglycerophosphoglycerol, n-C12:0) (EC 3.1.1.5), encoded by ACIN5065_RS13900 or ACIN5065_RS17350 or ACIN5065_RS17070 or ACIN5065_RS13410.
- 2-Acyl-sn-glycero-3-phosphoglycerol (n-C14:0) + H2O -> Glycerophosphoglycerol + H+ + tetradecanoate (n-C14:0) in the cytosol. Lysophospholipase L2 (2-acylglycerophosphoglycerol, n-C14:0) (EC 3.1.1.5), encoded by ACIN5065_RS13900 or ACIN5065_RS17070 or ACIN5065_RS17350 or ACIN5065_RS13410.
- 2-Acyl-sn-glycero-3-phosphoglycerol (n-C14:1) + H2O -> Glycerophosphoglycerol + H+ + tetradecenoate (n-C14:1) in the cytosol. Lysophospholipase L2 (2-acylglycerophosphoglycerol, n-C14:1) (EC 3.1.1.5), encoded by ACIN5065_RS13410 or ACIN5065_RS17070 or ACIN5065_RS17350 or ACIN5065_RS13900.
- 2-Acyl-sn-glycero-3-phosphoglycerol (n-C16:0) + H2O -> Glycerophosphoglycerol + H+ + Hexadecanoate (n-C16:0) in the cytosol. Lysophospholipase L2 (2-acylglycerophosphoglycerol, n-C16:0) (EC 3.1.1.5), encoded by ACIN5065_RS13410 or ACIN5065_RS13900 or ACIN5065_RS17350 or ACIN5065_RS17070.
- 2-Acyl-sn-glycero-3-phosphoglycerol (n-C16:1) + H2O -> Glycerophosphoglycerol + H+ + Hexadecenoate (n-C16:1) in the cytosol. Lysophospholipase L2 (2-acylglycerophosphoglycerol, n-C16:1) (EC 3.1.1.5), encoded by ACIN5065_RS17070 or ACIN5065_RS17350 or ACIN5065_RS13900 or ACIN5065_RS13410.
- 2-Acyl-sn-glycero-3-phosphoglycerol (n-C18:0) + H2O -> Glycerophosphoglycerol + H+ + octadecanoate (n-C18:0) in the cytosol. Lysophospholipase L2 (2-acylglycerophosphoglycerol, n-C18:0) (EC 3.1.1.5), encoded by ACIN5065_RS13410 or ACIN5065_RS13900 or ACIN5065_RS17070 or ACIN5065_RS17350.
- 2-Acyl-sn-glycero-3-phosphoglycerol (n-C18:1) + H2O -> Glycerophosphoglycerol + H+ + octadecenoate (n-C18:1) in the cytosol. Lysophospholipase L2 (2-acylglycerophosphoglycerol, n-C18:1) (EC 3.1.1.5), encoded by ACIN5065_RS13410 or ACIN5065_RS13900 or ACIN5065_RS17350 or ACIN5065_RS17070.